BiGGr 562_58215: Valine, leucine, and isoleucine metabolism
Organism: Escherichia coli (genome 562.58215)
16 reactions and 16 genes.
The model file names no subsystems; reactions are grouped by the subsystem or pathway that their identifiers have in BiGG, VMH, KEGG or MetaCyc, so a group may be only a fragment of its pathway.

1. 3-isopropylmalate dehydrogenase (IPMD), EC 1.1.1.85
   (2R,3S)-3-isopropylmalate(2-) + NAD(1-) -> (2S)-2-isopropyl-3-oxosuccinate(2-) + hydron + NADH(2-)  (cytosol)
   Genes: MILNIBAC_02065 or MILNIBAC_00338

2. 2-Oxo-4-methyl-3-carboxypentanoate decarboxylation (OMCDC), EC 1.1.1.85
   (2S)-2-isopropyl-3-oxosuccinate(2-) + hydron -> 4-methyl-2-oxopentanoate + CO2  (cytosol)
   Genes: none (spontaneous)

3. leucine transaminase (irreversible) (LEUTAi), EC 2.6.1.42, 2.6.1.6, 2.6.1.67
   4-methyl-2-oxopentanoate + L-glutamate(1-) -> 2-oxoglutarate(2-) + L-leucine zwitterion  (cytosol)
   Genes: MILNIBAC_02756 or MILNIBAC_02453

4. isoleucine transaminase (ILETA), EC 2.6.1.42
   2-oxoglutarate(2-) + L-isoleucine zwitterion <-> (S)-3-methyl-2-oxovalerate + L-glutamate(1-)  (cytosol)
   Genes: MILNIBAC_02756

5. valine transaminase (VALTA), EC 2.6.1.42, 2.6.1.6
   2-oxoglutarate(2-) + L-valine zwitterion <-> 3-methyl-2-oxobutanoate + L-glutamate(1-)  (cytosol)
   Genes: MILNIBAC_02756

6. 2-isopropylmalate synthase (IPPS), EC 2.3.3.13
   3-methyl-2-oxobutanoate + acetyl-CoA(4-) + H2O -> (2S)-2-isopropylmalate(2-) + coenzyme A(4-) + hydron  (cytosol)
   Genes: MILNIBAC_02064

7. 2-isopropylmalate hydratase (IPPMIb), EC 4.2.1.33
   2-isopropylmaleate(2-) + H2O <-> (2S)-2-isopropylmalate(2-)  (cytosol)
   Genes: MILNIBAC_02067 and MILNIBAC_02066

8. 2-aceto-2-hydroxybutanoate synthase (ACHBS), EC 2.2.1.6
   2-oxobutanoate + hydron + pyruvate -> (S)-2-acetyl-2-hydroxybutanoate + CO2  (cytosol)
   Genes: (MILNIBAC_02856 and MILNIBAC_02855) or (MILNIBAC_02062 and MILNIBAC_02061)

9. ketol-acid reductoisomerase (2-Acetolactate) (KARA2), EC 1.1.1.86
   (S)-2-acetyl-2-hydroxybutanoate + hydron + NADPH(4-) <-> (2R,3R)-2,3-dihydroxy-3-methylpentanoate + NADP(3-)  (cytosol)
   Genes: MILNIBAC_02752

10. Dihydroxy-acid dehydratase (2,3-dihydroxy-3-methylpentanoate) (DHAD2), EC 4.2.1.9
   (2R,3R)-2,3-dihydroxy-3-methylpentanoate -> (S)-3-methyl-2-oxovalerate + H2O  (cytosol)
   Genes: MILNIBAC_02755

11. ketol-acid reductoisomerase (2,3-dihydroxy-3-methylbutanoate) (KARA1), EC 1.1.1.383, 1.1.1.86
   (R)-2,3-dihydroxy-3-methylbutanoate + NADP(3-) <-> (2S)-2-hydroxy-2-methyl-3-oxobutanoate + hydron + NADPH(4-)  (cytosol)
   Genes: MILNIBAC_02752

12. acetolactate synthase (ACLS), EC 2.2.1.6
   hydron + 2 pyruvate -> (2S)-2-hydroxy-2-methyl-3-oxobutanoate + CO2  (cytosol)
   Genes: (MILNIBAC_02062 and MILNIBAC_02061) or (MILNIBAC_02856 and MILNIBAC_02855)

13. Valine-pyruvate aminotransferase (VPAMTr), EC 2.6.1.66
   3-methyl-2-oxobutanoate + L-alanine <-> pyruvate + L-valine zwitterion  (cytosol)
   Genes: MILNIBAC_02971

14. dihydroxy-acid dehydratase (2,3-dihydroxy-3-methylbutanoate) (DHAD1), EC 4.2.1.9
   (R)-2,3-dihydroxy-3-methylbutanoate -> 3-methyl-2-oxobutanoate + H2O  (cytosol)
   Genes: MILNIBAC_02755

15. 3-isopropylmalate dehydratase (IPPMIa), EC 4.2.1.33
   (2R,3S)-3-isopropylmalate(2-) <-> 2-isopropylmaleate(2-) + H2O  (cytosol)
   Genes: MILNIBAC_02067 and MILNIBAC_02066

16. L-threonine deaminase (THRD_L), EC 4.3.1.19
   L-threonine zwitterion -> 2-oxobutanoate + ammonium  (cytosol)
   Genes: MILNIBAC_02754 or MILNIBAC_03414

Genes: MILNIBAC_02756, MILNIBAC_02067, MILNIBAC_02066, MILNIBAC_02856, MILNIBAC_02855, MILNIBAC_02062, MILNIBAC_02061, MILNIBAC_02755, MILNIBAC_02453, MILNIBAC_02065, MILNIBAC_00338, MILNIBAC_02752, MILNIBAC_02064, MILNIBAC_02754, MILNIBAC_03414, MILNIBAC_02971